Propanoate metabolism in Latilactobacillus curvatus
Subsystem of Latilactobacillus_curvatus_ELA204092__testmultiplegenomes.RAST.fbamodel (TheMEMOLab/SalmonMicrobialGenomeAtlas_SMGA), a genome-scale metabolic model of Latilactobacillus curvatus. It holds 4 reactions and 6 genes.
The model file names no subsystems; reactions are grouped by the subsystem or pathway that their identifiers have in BiGG, VMH, KEGG or MetaCyc, so a group may be only a fragment of its pathway.

1. propanoyl CoA formate C propanoyltransferase (rxn04794_c0), EC 2.3.1.-, 2.3.1.54
   CoA + 2-Oxobutyrate <=> Formate + Propionyl-CoA  (cytosol_0)
   Genes: Latilactobacillus_curvatus_ELA204092__testmultiplegenomes.RAST.CDS.242

2. propanoyl CoA phosphate propanoyltransferase (rxn00670_c0), EC 2.3.1.-, 2.3.1.222, 2.3.1.8
   Phosphate + Propionyl-CoA <=> CoA + Propionyl phosphate  (cytosol_0)
   Genes: Latilactobacillus_curvatus_ELA204092__testmultiplegenomes.RAST.CDS.1291

3. glycerone phosphate phosphate lyase methylglyoxal forming (rxn00748_c0), EC 4.2.3.3
   Glycerone-phosphate => Phosphate + 2-Oxopropanal  (cytosol_0)
   Genes: Latilactobacillus_curvatus_ELA204092__testmultiplegenomes.RAST.CDS.501

4. Propane-1,3-diol:NAD+ 1-oxidoreductase (rxn01710_c0), EC 1.1.1.1, 1.1.1.202
   NADH + H+ + Propanal <=> NAD + Optal  (cytosol_0)
   Genes: Latilactobacillus_curvatus_ELA204092__testmultiplegenomes.RAST.CDS.191 or Latilactobacillus_curvatus_ELA204092__testmultiplegenomes.RAST.CDS.337 or Latilactobacillus_curvatus_ELA204092__testmultiplegenomes.RAST.CDS.460